A KEGG organism pathway
Organism: Shewanella halotolerans (Prokaryotes > Bacteria > other Gammaproteobacteria > Shewanella)
The steps and any description are KEGG's general ones. This genome's genes are matched to them by orthology.
Only part of this genome's gene assignments is listed here.

Reaction sequence 1
Step 1: Nitrate => Nitrite. Nitrite + Acceptor + H2O <=> Nitrate + Reduced acceptor (R00798, EC 1.7.99.-). Catalysed by nitrate reductase (cytochrome): napA (K0H81_10945), napA (K0H81_16710); nitrate reductase (cytochrome), electron transfer subunit: K0H81_16725.
- Alternative to step 1: Nitrate => Nitrite. 2 Ferrocytochrome + Nitrate <=> 2 Ferricytochrome + Nitrite + H2O (R03071, EC 1.9.6.1). Catalysed by nitrate reductase (cytochrome): napA.
Step 2: Nitrite => Nitric oxide. Nitric oxide + H2O + Ferricytochrome c <=> Nitrite + Ferrocytochrome c + H+ (R00783, EC 1.7.2.1). Catalysed by nitrite reductase (NO-forming): nirK (K0H81_17355). Alternatively: Nitric oxide + H2O + Oxidized azurin <=> Nitrite + Reduced azurin + H+ (R00785, EC 1.7.2.1). Catalysed by nitrite reductase (NO-forming): nirK.
Step 3: Nitric oxide => Nitrous oxide. 2 Nitric oxide + 2 Ferrocytochrome c + 2 H+ <=> Nitrous oxide + 2 Ferricytochrome c + H2O (R00294, EC 1.7.2.5). Catalysed by nitric oxide reductase subunit B: K0H81_03420.
Step 4: Nitrous oxide => Nitrogen. Nitrogen + 2 Ferricytochrome c + H2O <=> Nitrous oxide + 2 Ferrocytochrome c + 2 H+ (R02804, EC 1.7.2.4). Catalysed by nitrous-oxide reductase: K0H81_17700.

Further reactions
- Nitrite => Ammonia. Ammonia + 2 H2O + 6 Ferricytochrome c <=> Nitrite + 6 Ferrocytochrome c + 6 H+ (R05712, EC 1.7.2.2). Catalysed by nitrite reductase (cytochrome c-552): K0H81_02615, nrfA (K0H81_15850).

This pathway is Nitrogen cycle - Shewanella halotolerans.
KEGG pathway shao01310
Class: Pathway map

This map is essentially the same as map00910 Nitrogen metabolism, but an emphasis here is how chemical compounds are transformed as a biogeochemical cycle and how different microorganisms are involved in specific transformation processes represented by KEGG module M numbers. They include: nitrogen fixation of converting atmospheric nitrogen to ammonia by diazotrophs, such as Rhizobium and Klebsiella, nitrification or oxidation of ammonia to nitrite and nitrate by denitrifying bacteria, such as Nitrosospira, denitrification or reduction of nitrate ultimately to molecular nitrogen by denitrifying bacteria, such as Pseudomonas, dissimilatory nitrate reduction from nitrate to ammonia by many bacteria including Enterobacteria, and annamox or anaerobic ammonium oxidation for conversion of nitrite and ammonium ion directly to molecular nitrogen by certain Planctomycetota. In the nitrogen cycle, eukaryotes are involved only in the energy-consuming assimilatory nitrate reduction. More details of organism groups responsible for each transformation step can be viewed from Taxonomy mapping.
